One subsystem of Path2Models BMID000000142453, a genome-scale metabolic model of Alteromonas macleodii (strain Black Sea 11): 9 reactions and 8 genes.
The model assigns no subsystems; reactions are grouped by the KEGG pathway of their KEGG reaction, so a group may be only a fragment of its pathway. Arrows are two-way because the pipeline did not curate directions.

- 2 H(+) + succinate(2-) + NADPH <=> 4-oxobutanoate + H2O + NADP(+) in the intracellular. Succinate-semialdehyde:NADP+ oxidoreductase (EC 1.2.1.16, 1.2.1.79), encoded by AMBLS11_18295.
- 2 H(+) + NADH(2-) + succinate(2-) <=> 4-oxobutanoate + H2O + NAD(+) in the intracellular. Succinate-semialdehyde:NAD+ oxidoreductase (EC 1.2.1.16, 1.2.1.24), encoded by AMBLS11_18295.
- 3,4-dihydroxyphenylethyleneglycol + NAD(+) <=> H(+) + NADH(2-) + 3,4-dihydroxymandelaldehyde in the intracellular. 3,4-dihydroxyphenylethyleneglycol:NAD+ oxidoreductase (EC 1.1.1.1), encoded by AMBLS11_14350.
- H(+) + 4-maleylacetoacetate <=> homogentisate + dioxygen in the intracellular. Homogentisate:oxygen 1,2-oxidoreductase (decyclizing) (EC 1.13.11.5), encoded by AMBLS11_07075.
- CO(2) + homogentisate <=> 3-(4-hydroxyphenyl)pyruvate + dioxygen in the intracellular. 4-Hydroxyphenylpyruvate:oxygen oxidoreductase (hydroxylating,decarboxylating) (EC 1.13.11.27), encoded by AMBLS11_07070.
- 2-oxoglutarate + L-tyrosine zwitterion <=> 3-(4-hydroxyphenyl)pyruvate + L-glutamate in the intracellular. L-tyrosine:2-oxoglutarate aminotransferase (EC 2.6.1.1, 2.6.1.5, 2.6.1.57, 2.6.1.9), encoded by AMBLS11_10730 or AMBLS11_11845 or AMBLS11_15475.
- H(+) + H2O + dioxygen + L-tyrosine zwitterion <=> H(+) + NH4(+) + 3-(4-hydroxyphenyl)pyruvate + hydrogen peroxide in the intracellular. L-Tyrosine:oxygen oxidoreductase (deaminating) (EC 1.4.3.2), encoded by AMBLS11_10730 or AMBLS11_11845 or AMBLS11_15475.
- pyruvate + L-tyrosine zwitterion <=> 3-(4-hydroxyphenyl)pyruvate + L-alanine zwitterion in the intracellular. L-tyrosine:pyruvate aminotransferase (EC 2.6.1.58), encoded by AMBLS11_10730 or AMBLS11_11845 or AMBLS11_15475.
- H2O + 4-fumarylacetoacetate(2-) <=> H(+) + acetoacetate + fumarate(2-) in the intracellular. 4-fumarylacetoacetate fumarylhydrolase (EC 3.7.1.2), encoded by AMBLS11_05255.

Subsystem: Tyrosine metabolism